HOT1A3_DRAM_genome_annotated_KO_2023_05_03_10_00_30_nogap_model_SEED_model (wosnat/HOT1A3-model): Valine, leucine and isoleucine biosynthesis
Organism: an organism or community that the file does not name
17 reactions and 11 genes.
The model file names no subsystems; reactions are grouped by the subsystem or pathway that their identifiers have in BiGG, VMH, KEGG or MetaCyc, so a group may be only a fragment of its pathway.

reaction | equation | compartment | EC | gene rule | PMID
rxn03435_c0: 2 3 Dihydroxy 3 methylpentanoate NADP plus oxidoreductase isomerizing | NADP + 2,3-Dihydroxy-3-methylvalerate <=> NADPH + H+ + (R)-3-Hydroxy-3-methyl-2-oxopentanoate | cytosol_0 | 1.1.1.86 | ACZ81_RS19620 | -
rxn03436_c0: (S)-2-Aceto-2-hydroxybutanoate:NADP+ oxidoreductase (isomerizing) | 2-Aceto-2-hydroxybutanoate <=> (R)-3-Hydroxy-3-methyl-2-oxopentanoate | cytosol_0 | 1.1.1.86, 5.4.99.3 | ACZ81_RS19620 | -
rxn00904_c0: L-Valine:pyruvate aminotransferase | Pyruvate + L-Valine <=> L-Alanine + 3-Methyl-2-oxobutanoate | cytosol_0 | 2.6.1.66 | ACZ81_RS11240 | -
rxn00902_c0: acetyl CoA 3 methyl 2 oxobutanoate C acetyltransferase thioester hydrolysing carboxymethyl forming | H2O + Acetyl-CoA + 3-Methyl-2-oxobutanoate => CoA + H+ + 2-Isopropylmalate | cytosol_0 | 2.3.3.13, 4.1.3.12 | ACZ81_RS04565 | -
rxn02789_c0: 2-Isopropylmalate hydro-lyase | 2-Isopropylmalate <=> H2O + 2-Isopropylmaleate | cytosol_0 | 4.2.1.33 | ACZ81_RS04555 or ACZ81_RS04550 | -
rxn02811_c0: 3-Isopropylmalate hydro-lyase | 3-Isopropylmalate <=> H2O + 2-Isopropylmaleate | cytosol_0 | 4.2.1.33 | ACZ81_RS04550 or ACZ81_RS04555 | -
rxn03062_c0: 3-Isopropylmalate:NAD+ oxidoreductase | NAD + 3-Isopropylmalate <=> NADH + H+ + 2-isopropyl-3-oxosuccinate | cytosol_0 | 1.1.1.85 | ACZ81_RS04560 | -
rxn01208_c0: 2-Oxo-4-methyl-3-carboxypentanoate decarboxylation | H+ + 2-isopropyl-3-oxosuccinate => CO2 + 4MOP | cytosol_0 | - | unknown gene | -
rxn01573_c0: L-Isoleucine:NAD+ oxidoreductase(deaminating) | H2O + NAD + L-Isoleucine <=> NADH + NH3 + H+ + 3MOP | cytosol_0 | 1.4.1.9 | ACZ81_RS05505 | -
rxn03437_c0: 2 3 Dihydroxy 3 methylpentanoate hydro lyase | 2,3-Dihydroxy-3-methylvalerate => H2O + 3MOP | cytosol_0 | 4.2.1.9 | ACZ81_RS19600 | -
rxn00735_c0: 2R 3S 3 methylmalate NAD plus oxidoreductase | NADH + CO2 + 2-Oxobutyrate <=> NAD + D-erythro-3-Methylmalate | cytosol_0 | 1.1.1.85 | ACZ81_RS04560 | -
rxn02751_c0: rxn02751 | H2O + Citraconate <=> D-erythro-3-Methylmalate | cytosol_0 | - | ACZ81_RS04555 or ACZ81_RS04550 | -
rxn02749_c0: 2 Methylmalate hydro lyase | D-Citramalate <=> H2O + Citraconate | cytosol_0 | 4.2.1.35 | ACZ81_RS04555 or ACZ81_RS04550 | -
rxn03068_c0: 2 3 Dihydroxy 3 methylbutanoate NADP plus oxidoreductase isomerizing | NADP + 2,3-Dihydroxy-isovalerate <=> NADPH + H+ + 2-Oxo-3-hydroxyisovalerate | cytosol_0 | 1.1.1.86 | ACZ81_RS19620 | -
rxn15511_c0: (S)-2-Acetolactate methylmutase | (2S)-2-hydroxy-2-methyl-3-oxobutanoate <=> 2-Oxo-3-hydroxyisovalerate | cytosol_0 | 1.1.1.86, 5.4.99.3 | ACZ81_RS19620 | -
rxn08043_c0: pyruvate 2 oxobutanoate acetaldehydetransferase decarboxylating | Pyruvate + H+ + 2-Oxobutyrate => CO2 + 2-Aceto-2-hydroxybutanoate | cytosol_0 | 2.2.1.6 | ACZ81_RS02225 or ACZ81_RS02230 or ACZ81_RS18265 | -
rxn15021_c0: pyruvate pyruvate acetaldehydetransferase decarboxylating | 2 Pyruvate + H+ => CO2 + (2S)-2-hydroxy-2-methyl-3-oxobutanoate | cytosol_0 | 2.2.1.6, 4.1.3.18 | ACZ81_RS02230 or ACZ81_RS18265 or ACZ81_RS02225 | -

Genes: ACZ81_RS04565, ACZ81_RS19620, ACZ81_RS04555, ACZ81_RS04550, ACZ81_RS11240, ACZ81_RS04560, ACZ81_RS05505, ACZ81_RS19600, ACZ81_RS02225, ACZ81_RS02230, ACZ81_RS18265